Alternate Carbon Metabolism in Pseudomonas putida KT2440
Subsystem of m9-EX_fer_e:2.91Context_Model (extrevaro/e-merlin), a genome-scale metabolic model of Pseudomonas putida KT2440. It holds 49 reactions and 72 genes.
The model file names no subsystems; reactions are grouped by the subsystem or pathway that their identifiers have in BiGG, VMH, KEGG or MetaCyc, so a group may be only a fragment of its pathway.

1. Allantoate amidohydrolase, EC 3.5.3.9
   Allantoate + 2 H2O + 2 H+ => CO2 + 2 Ammonium + (-)-Ureidoglycolate  (cytosol)
   Genes: PP_0614 or PP_3530 or PP_4034

2. Altronate hydrolase, EC 4.2.1.7
   D-Altronate => 2-Dehydro-3-deoxy-D-gluconate + H2O  (cytosol)
   Genes: PP_2834

3. Arginine deiminase, EC 3.5.3.6
   L-Arginine + H2O => L-Citrulline + Ammonium  (cytosol)
   Genes: PP_1001

4. Cytidine hydrolase, EC 3.2.2.3, 3.2.2.8
   Cytidine + H2O => Cytosine + D-Ribose  (cytosol)
   Genes: PP_2460

5. Ribokinase, EC 2.7.1.15
   ATP C10H12N5O13P3 + D-Ribose => ADP C10H12N5O10P2 + H+ + Alpha-D-Ribose 5-phosphate  (cytosol)
   Genes: PP_2458

6. Phosphopentomutase, EC 5.4.2, 5.4.2.2, 5.4.2.7
   Alpha-D-Ribose 1-phosphate <=> Alpha-D-Ribose 5-phosphate  (cytosol)
   Genes: PP_1777 or PP_5288

7. 2,3-dehydroadipyl-CoA hydratase, EC 4.2.1.17
   2,3-dehydroadipyl-CoA + H2O <=> (3S)-3-Hydroxyadipyl-CoA  (cytosol)
   Genes: PP_3284

8. 3-hydroxyadipyl-CoA dehydrogenase (NAD+), EC 1.1.1.157, 1.1.1.35
   (3S)-3-Hydroxyadipyl-CoA + Nicotinamide adenine dinucleotide <=> H+ + Nicotinamide adenine dinucleotide - reduced + 3-Oxoadipyl-CoA  (cytosol)
   Genes: PP_3282

9. Fructose-1-phosphate kinase, EC 2.7.1.56
   ATP C10H12N5O13P3 + D-Fructose 1-phosphate => ADP C10H12N5O10P2 + D-Fructose 1,6-bisphosphate + H+  (cytosol)
   Genes: PP_0794

10. Glycerol-2-phosphate phosphatase, EC 3.1.3.19
   Glycerol 2-phosphate + H2O => Glycerol + Phosphate  (cytosol)
   Genes: PP_0838

11. Glycerol kinase, EC 2.7.1.30
   ATP C10H12N5O13P3 + Glycerol => ADP C10H12N5O10P2 + Glycerol 3-phosphate + H+  (cytosol)
   Genes: PP_1075

12. Glycerol-3-phosphate dehydrogenase (NADP), EC 1.1.1.94
   Glycerol 3-phosphate + Nicotinamide adenine dinucleotide phosphate <=> Dihydroxyacetone phosphate + H+ + Nicotinamide adenine dinucleotide phosphate - reduced  (cytosol)
   Genes: PP_4169

13. Alcohol dehydrogenase (glycerol), EC 1.1.1.21, 1.1.1.72
   D-Glyceraldehyde + H+ + Nicotinamide adenine dinucleotide - reduced <=> Glycerol + Nicotinamide adenine dinucleotide  (cytosol)
   Genes: PP_0545 or PP_1616 or PP_2694

14. Galactarate dehydratase, EC 4.2.1.42
   D-Galactarate => 5-Dehydro-4-deoxy-D-glucarate + H2O  (cytosol)
   Genes: PP_3601

15. Gamma-glutamyl-gamma-aminobutyric acid hydrolase, EC 3.5.1.94
   Gamma-glutamyl-gamma aminobutyric acid + H2O => 4-Aminobutanoate + L-Glutamate  (cytosol)
   Genes: PP_1842 or PP_2179 or PP_3598 or PP_5298

16. Gamma glutamyl putrescine synthase, EC 6.3.1.11
   ATP C10H12N5O13P3 + L-Glutamate + Putrescine => ADP C10H12N5O10P2 + Gamma-glutamyl-putrescine + H+ + Phosphate  (cytosol)
   Genes: PP_2178 or PP_3148 or PP_4399 or PP_4547 or PP_5183 or PP_5184 or PP_5299

17. Gamma glutamyl putrescine oxidase
   Gamma-glutamyl-putrescine + H2O + O2 => Gamma-glutamyl-gamma-butyraldehyde + Hydrogen peroxide + Ammonium  (cytosol)
   Genes: PP_2448 or PP_3146 or PP_4020 or PP_4548 or PP_5273

18. Glucarate dehydratase, EC 4.2.1.40
   D-Glucarate => 5-Dehydro-4-deoxy-D-glucarate + H2O  (cytosol)
   Genes: PP_4757

19. Hydroxypyruvate reductase (NADH), EC 1.1.1.26, 1.1.1.29, 1.1.1.81
   H+ + Hydroxypyruvate + Nicotinamide adenine dinucleotide - reduced <=> (R)-Glycerate + Nicotinamide adenine dinucleotide  (cytosol)
   Genes: PP_0762

20. Tartronate semialdehyde reductase, EC 1.1.1, 1.1.1.60
   2-Hydroxy-3-oxopropanoate + H+ + Nicotinamide adenine dinucleotide - reduced <=> (R)-Glycerate + Nicotinamide adenine dinucleotide  (cytosol)
   Genes: PP_4299

21. Hydroxypyruvate isomerase, EC 5.3.1.22
   Hydroxypyruvate <=> 2-Hydroxy-3-oxopropanoate  (cytosol)
   Genes: PP_4298

22. Hydroxypyruvate reductase (NADPH), EC 1.1.1, 1.1.1.79, 1.1.1.81
   H+ + Hydroxypyruvate + Nicotinamide adenine dinucleotide phosphate - reduced => (R)-Glycerate + Nicotinamide adenine dinucleotide phosphate  (cytosol)
   Genes: PP_4300

23. Lactaldehyde dehydrogenase, EC 1.2.1.22
   H2O + L-Lactaldehyde + Nicotinamide adenine dinucleotide => 2 H+ + L-Lactate + Nicotinamide adenine dinucleotide - reduced  (cytosol)
   Genes: PP_0545 or PP_2694

24. 3-Methylbutanoyl-CoA:(acceptor) 2,3-oxidoreductase, EC 1.3.8.4, 1.3.8.7, 1.3.99.10
   Flavin adenine dinucleotide oxidized + Isovaleryl-CoA => 3-Methylbut-2-enoyl-CoA + Flavin adenine dinucleotide reduced  (cytosol)
   Genes: PP_4064

25. 2-methylcitrate synthase, EC 2.3.3.5
   H2O + Oxaloacetate + Propanoyl-CoA => 2-Methylcitrate + Coenzyme A + H+  (cytosol)
   Genes: PP_2335

26. 2-methylcitrate dehydratase, EC 4.2.1.79
   2-Methylcitrate => Cis-2-Methylaconitate + H2O  (cytosol)
   Genes: PP_2338

27. 2-methylisocitrate dehydratase, EC 4.2.1.99
   Cis-2-Methylaconitate + H2O <=> Methylisocitrate  (cytosol)
   Genes: PP_2336

28. Methylisocitrate lyase, EC 4.1.3.30
   Methylisocitrate <=> Pyruvate + Succinate  (cytosol)
   Genes: PP_2334

29. Propanoyl-CoA: succinate CoA-transferase, EC 2.8.3.1
   Propanoyl-CoA + Succinate => Propionate (n-C3:0) + Succinyl-CoA  (cytosol)
   Genes: PP_0154

30. Oxepin-CoA hydrolase/ 3-oxo-5,6-dehydrosuberyl-CoA semialdehyde dehydrogenase (NADP+)
   2-oxepin-2(3H)-ylideneacetyl-CoA + 2 H2O + Nicotinamide adenine dinucleotide phosphate => 3-oxo-5,6-dehydrosuberyl-CoA + 2 H+ + Nicotinamide adenine dinucleotide phosphate - reduced  (cytosol)
   Genes: PP_3270

31. Phosphoglucomutase, EC 5.4.2.2, 5.4.2.5, 5.4.2.8
   D-Glucose 1-phosphate <=> D-Glucose 6-phosphate  (cytosol)
   Genes: PP_1777 or PP_3578 or PP_5288

32. Phosphomannomutase, EC 5.4.2.8
   D-Mannose 1-phosphate <=> D-Mannose 6-phosphate  (cytosol)
   Genes: PP_1777 or PP_5288

33. Mannose-6-phosphate isomerase, EC 5.3.1.8
   D-Mannose 6-phosphate <=> D-Fructose 6-phosphate  (cytosol)
   Genes: PP_1277 or PP_1776

34. Ribose 1-phosphokinase
   ATP C10H12N5O13P3 + Alpha-D-Ribose 1-phosphate => ADP C10H12N5O10P2 + H+ + D-Ribose 1,5-bisphosphate  (cytosol)

35. Ribose-1,5-bisphosphokinase, EC 2.7.4.23
   ATP C10H12N5O13P3 + D-Ribose 1,5-bisphosphate => ADP C10H12N5O10P2 + 5-Phospho-alpha-D-ribose 1-diphosphate  (cytosol)
   Genes: PP_4469

36. Taurine dioxygenase, EC 1.14.11.17
   2-Oxoglutarate + O2 + Taurine C2H7NO3S => Aminoacetaldehyde + CO2 + H+ + Sulfite + Succinate  (cytosol)
   Genes: PP_0169 or PP_0230

37. UDPglucose 4-epimerase, EC 5.1.3.2
   UDPglucose <=> UDPgalactose  (cytosol)
   Genes: PP_0551 or PP_1803 or PP_3129

38. Uridine hydrolase, EC 3.2.2.3
   H2O + Uridine => D-Ribose + Uracil  (cytosol)
   Genes: PP_2460

39. Acyl-CoA dehydrogenase (pentanoyl-CoA)
   Flavin adenine dinucleotide oxidized + Pentanoyl-CoA <=> Flavin adenine dinucleotide reduced + Pent-2-enoyl-CoA  (cytosol)
   Genes: PP_1893 or PP_2216

40. Aldehyde dehydrogenase (acetaldehyde, NADP), EC 1.2.1.-, 1.2.1.4, 1.2.1.5
   Acetaldehyde + H2O + Nicotinamide adenine dinucleotide phosphate => Acetate + 2 H+ + Nicotinamide adenine dinucleotide phosphate - reduced  (cytosol)
   Genes: PP_2492

41. Arabinose-5-phosphate isomerase, EC 5.3.1.13
   D-Ribulose 5-phosphate <=> D-Arabinose 5-phosphate  (cytosol)
   Genes: PP_0957 or PP_1806

42. Adenosine hydrolase, EC 3.2.2.1, 3.2.2.7, 3.2.2.8
   Adenosine + H2O => Adenine + D-Ribose  (cytosol)
   Genes: PP_2460

43. Aldehyde dehydrogenase (phenylacetaldehyde, NAD), EC 1.2.1.39, 1.2.1.5
   H2O + Nicotinamide adenine dinucleotide + Phenylacetaldehyde => 2 H+ + Nicotinamide adenine dinucleotide - reduced + Phenylacetic acid  (cytosol)
   Genes: PP_2680 or (PP_3463 and PP_3464 and PP_3465)

44. Phenylacetate-CoA ligase, EC 6.2.1.30
   ATP C10H12N5O13P3 + Coenzyme A + Phenylacetic acid => AMP C10H12N5O7P + Phenylacetyl-CoA + Diphosphate  (cytosol)
   Genes: PP_3279

45. Aldehyde dehydrogenase (acetaldehyde, NAD), EC 1.2.1.3, 1.2.1.5
   Acetaldehyde + H2O + Nicotinamide adenine dinucleotide => Acetate + 2 H+ + Nicotinamide adenine dinucleotide - reduced  (cytosol)
   Genes: PP_0545 or PP_2589 or PP_2694

46. Maltooligosyltrehalose trehalohydrolase (maltosyltrehalose)
   H2O + Maltosyltrehalose => Maltose C12H22O11 + Trehalose  (cytosol)
   Genes: PP_4051

47. Maltose trehalose isomerase, EC 5.4.99.16
   Trehalose <=> Maltose C12H22O11  (cytosol)
   Genes: PP_2918 or PP_4059

48. Amylomaltase (maltotriose), EC 2.4.1.25
   Maltose C12H22O11 + Maltotriose C18H32O16 <=> D-Glucose + Maltotetraose  (cytosol)
   Genes: PP_4052

49. Maltooligosyltrehalose synthase (maltotetraose)
   Maltotetraose => Maltosyltrehalose  (cytosol)
   Genes: PP_4053

Genes: PP_0614, PP_3530, PP_4034, PP_2834, PP_1001, PP_2460, PP_3284, PP_0794, PP_0838, PP_4169, PP_3601, PP_1842, PP_2179, PP_3598, PP_5298, PP_2448, PP_3146, PP_4020, PP_4548, PP_5273, PP_2178, PP_3148, PP_4399, PP_4547, PP_5183, PP_5184, PP_5299, PP_4757, PP_0762, PP_1075, PP_3282, PP_4298, PP_4300, PP_0545, PP_2694, PP_1277, PP_1776, PP_4064, PP_2338, PP_2334, PP_2335, PP_2336, PP_4051, PP_4053, PP_2918, PP_4059, PP_3270, PP_3279, PP_1777, PP_3578, PP_5288, PP_0154, PP_4469, PP_2458, PP_0169, PP_0230, PP_4299, PP_0551, PP_1803, PP_3129, PP_1893, PP_2216, PP_2492, PP_4052, PP_0957, PP_1806, PP_1616, PP_2680, PP_3463, PP_3464, PP_3465, PP_2589